outputC (diCenzo-GC/Tn-Core): Phenylalanine, tyrosine and tryptophan biosynthesis
Organism: an organism or community that the file does not name
18 reactions and 16 genes.
The model file names no subsystems; reactions are grouped by the subsystem or pathway that their identifiers have in BiGG, VMH, KEGG or MetaCyc, so a group may be only a fragment of its pathway.

- H2O + Phosphoenolpyruvate + D-Erythrose4-phosphate -> H+ + Phosphate + DAHP in the cytosol. Phosphoenolpyruvate:D-erythrose-4-phosphate (EC 2.5.1.54, 4.1.2.15), encoded by smc00155.
- DAHP -> H+ + Phosphate + 5-Dehydroquinate in the cytosol. 2-Dehydro-3-deoxy-D-arabino-heptonate 7-phosphate phosphate-lyase (EC 4.2.3.4), encoded by smc00696.
- 5-Dehydroquinate -> H2O + 3-Dehydroshikimate in the cytosol. 3-Dehydroquinate hydro-lyase (EC 4.2.1.10), encoded by smc01343.
- NADP + Shikimate <-> H+ + NADPH + 3-Dehydroshikimate in the cytosol. Shikimate:NADP+ 5-oxidoreductase (EC 1.1.1.25, 1.1.1.282), encoded by smc02791.
- ATP + Shikimate <-> ADP + 3-phosphoshikimate in the cytosol. ATP:shikimate 3-phosphotransferase (EC 2.7.1.71), encoded by smc00695.
- Phosphoenolpyruvate + 3-phosphoshikimate -> H+ + Phosphate + 5-O--1-Carboxyvinyl-3-phosphoshikimate in the cytosol. Phosphoenolpyruvate:3-phosphoshikimate (EC 2.5.1.19), encoded by smc00333.
- 5-O--1-Carboxyvinyl-3-phosphoshikimate -> H+ + Phosphate + Chorismate in the cytosol. 5-O-(1-Carboxyvinyl)-3-phosphoshikimate phosphate-lyase (EC 4.2.3.5), encoded by smc00007.
- NH3 + Chorismate -> H+ + H2O + Pyruvate + Anthranilate in the cytosol. Chorismate pyruvate-lyase (amino-accepting) (EC 4.1.3.27), encoded by smc02725 and smc02725.
- PRPP + Anthranilate -> PPi + N-5-phosphoribosyl-anthranilate in the cytosol. N-(5-Phospho-D-ribosyl)anthranilate:pyrophosphate (EC 2.4.2.18), encoded by smc00235.
- N-5-phosphoribosyl-anthranilate <-> 1-(2-carboxyphenylamino)-1-deoxyribulose 5-phosphate in the cytosol. N-(5-Phospho-beta-D-ribosyl)anthranilate ketol-isomerase (EC 5.3.1.24), encoded by smc02767.
- H+ + 1-(2-carboxyphenylamino)-1-deoxyribulose 5-phosphate -> CO2 + H2O + Indoleglycerol phosphate in the cytosol. 1-(2-Carboxyphenylamino)-1-deoxy-D-ribulose-5-phosphate (EC 4.1.1.48), encoded by smc00236.
- Indoleglycerol phosphate <-> Glyceraldehyde3-phosphate + indol in the cytosol. (1S,2R)-1-C-(indol-3-yl)glycerol 3-phosphate (EC 4.1.2.8, 4.2.1.20), encoded by smc02765 and smc02766.
- L-Serine + indol -> H2O + L-Tryptophan in the cytosol. L-Serine hydro-lyase (adding indoleglycerol-phosphate) (EC 4.2.1.122, 4.2.1.20), encoded by smc02765 and smc02766.
- L-Glutamine + Chorismate -> H+ + L-Glutamate + Pyruvate + Anthranilate in the cytosol. Chorismate pyruvate-lyase (amino-accepting) (EC 4.1.3.27), encoded by smc02725 and smc02725.
- Chorismate -> Prephenate in the cytosol. Chorismate pyruvatemutase (EC 5.4.99.5), encoded by smc03858.
- H+ + Prephenate -> CO2 + H2O + Phenylpyruvate in the cytosol. Prephenate hydro-lyase (decarboxylating) (EC 4.2.1.51, 4.2.1.91), encoded by smc02899.
- NADP + Prephenate -> CO2 + NADPH + p-hydroxyphenylpyruvate in the cytosol. Prephenate:NADP+ oxidoreductase(decarboxylating) (EC 1.3.1.13), encoded by smc00711.
- NAD + Prephenate -> CO2 + NADH + p-hydroxyphenylpyruvate in the cytosol. Prephenate:NAD+ oxidoreductase(decarboxylating) (EC 1.3.1.12), encoded by smc00711.